One subsystem of AGORA2 Escherichia coli 97 0264, a genome-scale metabolic model of Escherichia coli 97 0264, version 2.01: 15 reactions and 22 genes.

1. galactose-6-phosphate isomerase, EC 5.3.1.26
   6-Phospho-D-galactose <=> D-Tagatose 6-phosphate  (cytosol)
   Genes: WP_000151734.1 or EC970264_RS23935
   MetaNetX MNXR55526

2. Galactitol-1-phosphate dehydrogenase, EC 1.1.1.251
   Galactitol 1-phosphate + Nicotinamide adenine dinucleotide <=> proton + Nicotinamide adenine dinucleotide - reduced + D-Tagatose 6-phosphate  (cytosol)
   Genes: (EC970264_RS03010 or WP_000844208.1) or (EC970264_RS03010 or WP_000844208.1)
   MetaNetX MNXR2713

3. galactonate dehydratase, EC 4.2.1.6
   D-Galactonate => 2-Dehydro-3-deoxy-D-galactonate + Water  (cytosol)
   Genes: EC970264_RS15620 or EC970264_RS15620
   MetaNetX MNXR2500

4. 2-dehydro-3-deoxygalactonokinase, EC 2.7.1.58
   2-Dehydro-3-deoxy-D-galactonate + ATP => 2-Dehydro-3-deoxy-D-galactonate 6-phosphate + ADP + proton  (cytosol)
   Genes: EC970264_RS15610
   MetaNetX MNXR33792

5. 2-dehydro-3-deoxy-6-phosphogalactonate aldolase, EC 4.1.2.21
   2-Dehydro-3-deoxy-D-galactonate 6-phosphate <=> Glyceraldehyde 3-phosphate + Pyruvate  (cytosol)
   Genes: EC970264_RS15615 or (WP_071524591.1_A or EC970264_RS18910 or WP_071524591.1_B)
   MetaNetX MNXR55208

6. Tagatose-bisphosphate aldolase, EC 4.1.2.40
   D-Tagatose 1,6-biphosphate <=> Dihydroxyacetone phosphate + Glyceraldehyde 3-phosphate  (cytosol)
   Genes: EC970264_RS18490
   MetaNetX MNXR51075

7. galactitol-1-phosphate:NAD+ oxidoreductase
   Galactitol 1-phosphate + Nicotinamide adenine dinucleotide <=> L-Tagatose 6-phosphate + Nicotinamide adenine dinucleotide - reduced  (cytosol)
   Genes: WP_000844208.1 or EC970264_RS03010

8. 3-Ketolactose galactohydrolase
   3-Ketolactose + Water <=> 3-Keto-beta-D-galactose + beta D-glucose  (cytosol)
   Genes: EC970264_RS22980

9. b-galactosidase, EC 3.2.1.23
   Water + Lactose => D-Galactose + D-glucose  (cytosol)
   Genes: EC970264_RS22980 or EC970264_RS22980
   MetaNetX MNXR93705

10. Galactokinase, EC 2.7.1.6
   ATP + D-Galactose => ADP + D-galactopyranose 1-phosphate + proton  (cytosol)
   Genes: WP_000053415.1 or EC970264_RS10240
   MetaNetX MNXR32659

11. Galactose-1-Phosphate Uridylyltransferase, EC 2.7.7.10, 2.7.7.64
   D-galactopyranose 1-phosphate + proton + UTP <=> Diphosphate + UDP-D-galactose(2-)  (cytosol)
   Genes: WP_000191530.1 or EC970264_RS10235
   Rhea 14212; KEGG R00502; MetaNetX MNXR100014

12. UDPglucose 4-Epimerase, EC 5.1.3.2
   UDPglucose <=> UDP-D-galactose(2-)  (cytosol)
   Genes: EC970264_RS10230 or WP_001265438.1
   KEGG R00291; MetaNetX MNXR105057

13. UDPglucose-Hexose-1-Phosphate Uridylyltransferase, EC 2.7.7.12
   D-galactopyranose 1-phosphate + UDPglucose <=> D-Glucose 1-phosphate + UDP-D-galactose(2-)  (cytosol)
   KEGG R00955; MetaNetX MNXR105090

14. UTP-Glucose-1-Phosphate Uridylyltransferase, EC 2.7.7.9
   D-Glucose 1-phosphate + proton + UTP <=> Diphosphate + UDPglucose  (cytosol)
   Genes: EC970264_RS03145 or WP_000718995.1 or EC970264_RS07310
   MetaNetX MNXR69105

15. 1,4-Lactone hydroxyacylhydrolase
   1,4-Lactone + Water <=> 4-Hydroxyacid + proton  (cytosol)
   Genes: WP_000635545.1

Genes: EC970264_RS15610, EC970264_RS15615, WP_071524591.1_A, EC970264_RS18910, WP_071524591.1_B, WP_000151734.1, EC970264_RS23935, EC970264_RS15620, WP_000053415.1, EC970264_RS10240, WP_000191530.1, EC970264_RS10235, EC970264_RS03145, WP_000718995.1, EC970264_RS07310, EC970264_RS03010, WP_000844208.1, EC970264_RS22980, WP_000635545.1, EC970264_RS18490, EC970264_RS10230, WP_001265438.1

Subsystem: Galactose metabolism